The Consensus Genome-Scale Metabolic Model of Yeast (SysBioChalmers/MESBcourse): genome-scale metabolic model of an organism or community that the file does not name
File yeastGEM.xml in the GitHub repository SysBioChalmers/MESBcourse.

The model has 3928 reactions, 2666 metabolites and 1133 genes. Metabolites by compartment: cytoplasm 823, mitochondrion 319, extracellular 247, endoplasmic reticulum membrane 238, lipid particle 145, mitochondrial membrane 145, endoplasmic reticulum 138, peroxisome 133, cell envelope 121, vacuolar membrane 86, nucleus 80, Golgi membrane 79, Golgi 58, vacuole 54.

Subsystems (reactions, genes):
- Reactions with no subsystem: 1840, 383
- Biosynthesis of secondary metabolites: 605, 293
- Glycerophospholipid metabolism: 572, 41
- Glycerolipid metabolism: 331, 29
- Biosynthesis of antibiotics: 282, 219
- Exchange and demand reactions: 240, 0
- Phosphatidylinositol signaling system: 216, 22
- Inositol phosphate metabolism: 200, 22
- Biosynthesis of amino acids: 138, 121
- Steroid biosynthesis: 115, 25
- Fatty acid metabolism: 106, 24
- Carbon metabolism: 102, 106
- Peroxisome: 92, 21
- Fatty acid degradation: 91, 19
- Purine metabolism: 80, 62
- Sphingolipid metabolism: 80, 16
- Biosynthesis of unsaturated fatty acids: 79, 11
- Gluconeogenesis: 71, 60
- Glycolysis: 71, 60
- Pyrimidine metabolism: 57, 37
- 2-Oxocarboxylic acid metabolism: 54, 36
- Pyruvate metabolism: 50, 47
- Cysteine and methionine metabolism: 50, 39
- Valine, leucine and isoleucine degradation: 49, 19
- Glycine, serine and threonine metabolism: 47, 36
- Fatty acid elongation: 41, 8
- Terpenoid backbone biosynthesis: 36, 15
- Aminoacyl-tRNA biosynthesis: 36, 38
- Glyoxylate and dicarboxylate metabolism: 35, 30
- Fatty acid biosynthesis: 35, 13
- Tyrosine metabolism: 33, 19
- Autophagy - yeast: 33, 13
- Arginine and proline metabolism: 32, 18
- Citrate cycle (TCA cycle): 32, 34
- Phenylalanine, tyrosine and tryptophan biosynthesis: 31, 19
- MAPK signaling pathway - yeast: 30, 13
- Alanine, aspartate and glutamate metabolism: 30, 26
- Tryptophan metabolism: 27, 22
- Nicotinate and nicotinamide metabolism: 26, 24
- One carbon pool by folate: 26, 20
- Endocytosis: 24, 2
- Pantothenate and CoA biosynthesis: 23, 18
- Propanoate metabolism: 23, 22
- Valine, leucine and isoleucine biosynthesis: 22, 12
- Arginine biosynthesis: 22, 16
- Amino sugar and nucleotide sugar metabolism: 21, 26
- Glutathione metabolism: 21, 28
- Histidine metabolism: 20, 13
- Pentose phosphate pathway: 20, 25
- Starch and sucrose metabolism: 19, 40
- Phenylalanine metabolism: 19, 13
- Sulfur metabolism: 18, 46
- beta-Alanine metabolism: 18, 12
- Fructose and mannose metabolism: 18, 20
- Phosphonate and phosphinate metabolism: 18, 4
- Phagosome: 18, 17
- Lysine biosynthesis: 16, 15
- Mitophagy - yeast: 16, 1
- AGE-RAGE signaling pathway in diabetic complications: 16, 1
- Oxidative phosphorylation: 15, 82
- Lysine degradation: 15, 13
- Pentose and glucuronate interconversions: 15, 13
- Porphyrin and chlorophyll metabolism: 14, 13
- Galactose metabolism: 14, 21
- Thiamine metabolism: 13, 13
- Riboflavin metabolism: 12, 12
- Folate biosynthesis: 12, 9
- Selenocompound metabolism: 11, 16
- Biotin metabolism: 11, 8
- Butanoate metabolism: 10, 8
- Ubiquinone and other terpenoid-quinone biosynthesis: 10, 11
- ABC transporters: 10, 2
- Vitamin B6 metabolism: 8, 4
- Autophagy - other: 8, 2
- Glycosylphosphatidylinositol (GPI)-anchor biosynthesis: 7, 9
- Meiosis - yeast: 5, 22
- Longevity regulating pathway - multiple species: 5, 9
- Synthesis and degradation of ketone bodies: 4, 2
- Nitrogen metabolism: 4, 5
- C5-Branched dibasic acid metabolism: 3, 3
- Monobactam biosynthesis: 3, 3
- N-Glycan biosynthesis: 3, 3
- RNA degradation: 3, 7
- Taurine and hypotaurine metabolism: 3, 3
- Sesquiterpenoid and triterpenoid biosynthesis: 3, 2
- Atrazine degradation: 2, 1
- Various types of N-glycan biosynthesis: 2, 9
- Other types of O-glycan biosynthesis: 2, 13
- Carbapenem biosynthesis: 2, 2
- Cell cycle - yeast: 1, 4
- Mannose type O-glycan biosynthesis: 1, 5
- Sulfur relay system: 1, 3

Biomass reaction biomass pseudoreaction: 61.9779 ATP + 61.9779 H2O + lipid + 0.00099 riboflavin + 0.02 sulphate + 1e-06 heme a + protein + carbohydrate + RNA + DNA => 61.9779 ADP + biomass + 61.9779 H+ + 61.9779 phosphate